One subsystem of Generated by homology with MetaCyc database (JunGeng/Microbiota-D3), a genome-scale metabolic model of Ligilactobacillus salivarius UCC118: 4 reactions and 6 genes.

1. mutarotase;galactose-1-epimerase;Aldose 1-epimerase;aldose-1-epimerase, EC 5.1.3.3
   beta-D-galactopyranose <=> alpha-D-galactopyranose  (system)
   Genes: YP_536171.1 or YP_536390.1

2. galactokinase, EC 2.7.1.6
   alpha-D-galactopyranose + ATP <=> ADP + alpha-D-galactose 1-phosphate + H+  (system)
   Genes: YP_535274.1

3. UDP-glucose 4-epimerase;UDP-galactose 4-epimerase;UDP-D-glucose/UDP-D-galactose 4-epimerase;UDP-glucose-4-epimerase, EC 5.1.3.2
   UDP-alpha-D-glucose <=> UDP-alpha-D-galactose  (system)
   Genes: YP_535275.1 or YP_536394.1

4. phosphoglucomutase;alpha-phosphoglucomutase, EC 5.4.2.2
   alpha-D-glucopyranose 1-phosphate <=> D-glucose-6-phosphate  (system)
   Genes: YP_536067.1

Genes: YP_535274.1, YP_536171.1, YP_536390.1, YP_535275.1, YP_536394.1, YP_536067.1

Subsystem: D-galactose degradation I (Leloir pathway)